A KEGG organism pathway
Organism: Azospira oryzae (Prokaryotes > Bacteria > Betaproteobacteria > Azospira) (part 1 of 2)
Genes are placed on KEGG's reference pathway by orthology. The organism may not use every step.

[Reaction sequence 1]
Step 1: Pyruvate <=> (S)-2-Acetolactate. (S)-2-Acetolactate + CO2 <=> 2 Pyruvate (R00226, EC 2.2.1.6). Catalysed by acetolactate synthase I/II/III large subunit: Dsui_1925, Dsui_3529; acetolactate synthase I/III small subunit: Dsui_1926, Dsui_3528.
Step 2: (S)-2-Acetolactate <=> 3-Hydroxy-3-methyl-2-oxobutanoic acid (R05071, EC 1.1.1.86). Catalysed by ketol-acid reductoisomerase: Dsui_3527.
Step 3: 3-Hydroxy-3-methyl-2-oxobutanoic acid <=> (R)-2,3-Dihydroxy-3-methylbutanoate. (R)-2,3-Dihydroxy-3-methylbutanoate + NADP+ <=> 3-Hydroxy-3-methyl-2-oxobutanoic acid + NADPH + H+ (R04440, EC 1.1.1.86). Catalysed by ketol-acid reductoisomerase: Dsui_3527.
* Alternative to steps 2-3: (S)-2-Acetolactate => (R)-2,3-Dihydroxy-3-methylbutanoate. (R)-2,3-Dihydroxy-3-methylbutanoate + NADP+ <=> (S)-2-Acetolactate + NADPH + H+ (R04439, EC 1.1.1.86). Catalysed by ketol-acid reductoisomerase: Dsui_3527.
Step 4: (R)-2,3-Dihydroxy-3-methylbutanoate <=> 3-Methyl-2-oxobutanoic acid. (R)-2,3-Dihydroxy-3-methylbutanoate <=> 3-Methyl-2-oxobutanoic acid + H2O (R04441, EC 4.2.1.9). Catalysed by dihydroxy-acid dehydratase: Dsui_1122.
Step 5: 3-Methyl-2-oxobutanoic acid <=> L-Valine. L-Valine + 2-Oxoglutarate <=> 3-Methyl-2-oxobutanoic acid + L-Glutamate (R01214, EC 2.6.1.42). Catalysed by branched-chain amino acid aminotransferase: Dsui_2030, Dsui_3339.
Step 6: New starting compound: 2-Oxobutanoate <=> (S)-2-Aceto-2-hydroxybutanoate. Pyruvate + 2-Oxobutanoate <=> (S)-2-Aceto-2-hydroxybutanoate + CO2 (R08648, EC 2.2.1.6). Catalysed by acetolactate synthase I/II/III large subunit: Dsui_1925, Dsui_3529; acetolactate synthase I/III small subunit: Dsui_1926, Dsui_3528.
Step 7: (S)-2-Aceto-2-hydroxybutanoate <=> (R)-3-Hydroxy-3-methyl-2-oxopentanoate (R05069, EC 1.1.1.86). Catalysed by ketol-acid reductoisomerase: Dsui_3527.
Step 8: (R)-3-Hydroxy-3-methyl-2-oxopentanoate <=> (R)-2,3-Dihydroxy-3-methylpentanoate. (R)-2,3-Dihydroxy-3-methylpentanoate + NADP+ <=> (R)-3-Hydroxy-3-methyl-2-oxopentanoate + NADPH + H+ (R05068, EC 1.1.1.86). Catalysed by ketol-acid reductoisomerase: Dsui_3527.
Step 9: (R)-2,3-Dihydroxy-3-methylpentanoate <=> (S)-3-Methyl-2-oxopentanoic acid. (R)-2,3-Dihydroxy-3-methylpentanoate <=> (S)-3-Methyl-2-oxopentanoic acid + H2O (R05070, EC 4.2.1.9). Catalysed by dihydroxy-acid dehydratase: Dsui_1122.
Step 10: (S)-3-Methyl-2-oxopentanoic acid <=> L-Isoleucine. L-Isoleucine + 2-Oxoglutarate <=> (S)-3-Methyl-2-oxopentanoic acid + L-Glutamate (R02199, EC 2.6.1.42). Catalysed by branched-chain amino acid aminotransferase: Dsui_2030, Dsui_3339.

[Reaction sequence 2]
Step 1: L-Glutamate <=> L-Glutamyl-tRNA(Glu). tRNA(Glu) + L-Glutamate + ATP <=> L-Glutamyl-tRNA(Glu) + Diphosphate + AMP (R05578, EC 6.1.1.17). Catalysed by glutamyl-tRNA synthetase: Dsui_2789.
Step 2: L-Glutamyl-tRNA(Glu) <=> (S)-4-Amino-5-oxopentanoate. L-Glutamyl-tRNA(Glu) + NADPH + H+ <=> (S)-4-Amino-5-oxopentanoate + tRNA(Glu) + NADP+ (R04109, EC 1.2.1.70). Catalysed by glutamyl-tRNA reductase: Dsui_0121.
Step 3: (S)-4-Amino-5-oxopentanoate <=> 5-Aminolevulinate. 5-Aminolevulinate <=> (S)-4-Amino-5-oxopentanoate (R02272, EC 5.4.3.8). Catalysed by glutamate-1-semialdehyde 2,1-aminomutase: Dsui_0664.
Step 4: 5-Aminolevulinate <=> Porphobilinogen. 2 5-Aminolevulinate <=> Porphobilinogen + 2 H2O (R00036, EC 4.2.1.24). Catalysed by porphobilinogen synthase: Dsui_1306.
Step 5: Porphobilinogen <=> Hydroxymethylbilane. 4 Porphobilinogen + H2O <=> Hydroxymethylbilane + 4 Ammonia (R00084, EC 2.5.1.61). Catalysed by hydroxymethylbilane synthase: Dsui_1602.
Step 6: Hydroxymethylbilane <=> Uroporphyrinogen III. Hydroxymethylbilane <=> Uroporphyrinogen III + H2O (R03165, EC 4.2.1.75). Catalysed by uroporphyrinogen-III synthase: Dsui_1601.
Step 7: Uroporphyrinogen III <=> Coproporphyrinogen III. Uroporphyrinogen III <=> Coproporphyrinogen III + 4 CO2 (R03197, EC 4.1.1.37). Catalysed by uroporphyrinogen decarboxylase: Dsui_0806.
Step 8: Coproporphyrinogen III <=> Protoporphyrinogen IX. Coproporphyrinogen III + Oxygen <=> Protoporphyrinogen IX + 2 CO2 + 2 H2O (R03220, EC 1.3.3.3). Catalysed by coproporphyrinogen III oxidase: Dsui_1597. Alternatively: Coproporphyrinogen III + 2 S-Adenosyl-L-methionine <=> Protoporphyrinogen IX + 2 CO2 + 2 L-Methionine + 2 5'-Deoxyadenosine (R06895, EC 1.3.98.3). Catalysed by oxygen-independent coproporphyrinogen III oxidase: Dsui_1647.
Step 9: Protoporphyrinogen IX => Protoporphyrin. Protoporphyrinogen IX + 3 Acceptor <=> Protoporphyrin + 3 Reduced acceptor (R12605, EC 1.3.99.-). Catalysed by protoporphyrinogen IX oxidase: Dsui_0607.
Step 10: Protoporphyrin <=> Heme. Protoporphyrin + Fe2+ <=> Heme + 2 H+ (R00310, EC 4.98.1.1). Catalysed by protoporphyrin/coproporphyrin ferrochelatase: Dsui_3075.

[Reaction sequence 3 (genes listed for only part of it)]
Step 1: 5-Phospho-alpha-D-ribose 1-diphosphate <=> 1-(5-Phospho-D-ribosyl)-ATP. 1-(5-Phospho-D-ribosyl)-ATP + Diphosphate <=> ATP + 5-Phospho-alpha-D-ribose 1-diphosphate (R01071, EC 2.4.2.17). Catalysed by ATP phosphoribosyltransferase: Dsui_1410; ATP phosphoribosyltransferase regulatory subunit: Dsui_3132.
Step 2: 1-(5-Phospho-D-ribosyl)-ATP <=> Phosphoribosyl-AMP. 1-(5-Phospho-D-ribosyl)-ATP + H2O <=> Phosphoribosyl-AMP + Diphosphate (R04035, EC 3.6.1.31). Catalysed by phosphoribosyl-ATP pyrophosphohydrolase: Dsui_1420.
Step 3: Phosphoribosyl-AMP <=> 5-(5-Phospho-D-ribosylaminoformimino)-1-(5-phosphoribosyl)-imidazole-4-carboxamide. Phosphoribosyl-AMP + H2O <=> 5-(5-Phospho-D-ribosylaminoformimino)-1-(5-phosphoribosyl)-imidazole-4-carboxamide (R04037, EC 3.5.4.19). Catalysed by phosphoribosyl-AMP cyclohydrolase: Dsui_1419.
Step 4: 5-(5-Phospho-D-ribosylaminoformimino)-1-(5-phosphoribosyl)-imidazole-4-carboxamide <=> N-(5'-Phospho-D-1'-ribulosylformimino)-5-amino-1-(5''-phospho-D-ribosyl)-4-imidazolecarboxamide (R04640, EC 5.3.1.16). Catalysed by phosphoribosylformimino-5-aminoimidazole carboxamide ribotide isomerase: Dsui_1417.
Step 5: N-(5'-Phospho-D-1'-ribulosylformimino)-5-amino-1-(5''-phospho-D-ribosyl)-4-imidazolecarboxamide <=> D-erythro-1-(Imidazol-4-yl)glycerol 3-phosphate. N-(5'-Phospho-D-1'-ribulosylformimino)-5-amino-1-(5''-phospho-D-ribosyl)-4-imidazolecarboxamide + L-Glutamine <=> D-erythro-1-(Imidazol-4-yl)glycerol 3-phosphate + 1-(5'-Phosphoribosyl)-5-amino-4-imidazolecarboxamide + L-Glutamate (R04558, EC 4.3.2.10). Catalysed by imidazole glycerol-phosphate synthase subunit HisF: Dsui_1418; imidazole glycerol-phosphate synthase subunit HisH: Dsui_1416.
Step 6: D-erythro-1-(Imidazol-4-yl)glycerol 3-phosphate <=> 3-(Imidazol-4-yl)-2-oxopropyl phosphate. D-erythro-1-(Imidazol-4-yl)glycerol 3-phosphate <=> 3-(Imidazol-4-yl)-2-oxopropyl phosphate + H2O (R03457, EC 4.2.1.19). Catalysed by imidazoleglycerol-phosphate dehydratase: Dsui_1415.
Step 7: 3-(Imidazol-4-yl)-2-oxopropyl phosphate <=> L-Histidinol phosphate. L-Histidinol phosphate + 2-Oxoglutarate <=> 3-(Imidazol-4-yl)-2-oxopropyl phosphate + L-Glutamate (R03243, EC 2.6.1.9). Catalysed by histidinol-phosphate aminotransferase: Dsui_1414.
Step 8: L-Histidinol phosphate <=> L-Histidinol. Reaction R03013. No gene is listed for this step.
Step 9: L-Histidinol <=> L-Histidinal. L-Histidinol + NAD+ <=> L-Histidinal + NADH + H+ (R03012, EC 1.1.1.23). Catalysed by histidinol dehydrogenase: Dsui_1411.
Step 10: L-Histidinal <=> L-Histidine. L-Histidinal + H2O + NAD+ <=> L-Histidine + NADH + H+ (R01163, EC 1.1.1.23). Catalysed by histidinol dehydrogenase: Dsui_1411.

[Reaction sequence 4]
Step 1: Chorismate <=> 4-Hydroxybenzoate. 4-Hydroxybenzoate + Pyruvate <=> Chorismate (R01302, EC 4.1.3.40). Catalysed by chorismate lyase: Dsui_3290.
Step 2: 4-Hydroxybenzoate + all-trans-Polyprenyl diphosphate <=> 4-Hydroxy-3-polyprenylbenzoate. all-trans-Polyprenyl diphosphate + 4-Hydroxybenzoate <=> 4-Hydroxy-3-polyprenylbenzoate + Diphosphate (R05000, EC 2.5.1.39). Catalysed by 4-hydroxybenzoate polyprenyltransferase: Dsui_0303.
Step 3: 4-Hydroxy-3-polyprenylbenzoate <=> 2-Polyprenylphenol. 2-Polyprenylphenol + CO2 <=> 4-Hydroxy-3-polyprenylbenzoate (R04985, EC 4.1.1.98). Catalysed by 4-hydroxy-3-polyprenylbenzoate decarboxylase: Dsui_0302; flavin prenyltransferase: Dsui_0993.
Step 4: 2-Polyprenylphenol <=> 2-Polyprenyl-6-hydroxyphenol. 2-Polyprenylphenol + NADPH + H+ + Oxygen <=> 2-Polyprenyl-6-hydroxyphenol + NADP+ + H2O (R08768, EC 1.14.13.240). Catalysed by 2-polyprenylphenol 6-hydroxylase: Dsui_1092.
Step 5: 2-Polyprenyl-6-hydroxyphenol <=> 2-Polyprenyl-6-methoxyphenol. 2-Polyprenyl-6-hydroxyphenol + S-Adenosyl-L-methionine <=> 2-Polyprenyl-6-methoxyphenol + S-Adenosyl-L-homocysteine (R08769, EC 2.1.1.222). Catalysed by 2-polyprenyl-6-hydroxyphenyl methylase / 3-demethylubiquinone-9 3-methyltransferase: Dsui_1934.
Step 6: 2-Polyprenyl-6-methoxyphenol <=> 2-Methoxy-6-all-trans-polyprenyl-1,4-benzoquinol. 2-Polyprenyl-6-methoxyphenol + Oxygen <=> 2-Methoxy-6-all-trans-polyprenyl-1,4-benzoquinol + H2O (R12658, EC 1.14.13.-). Catalysed by 2-octaprenyl-6-methoxyphenol hydroxylase: Dsui_1592.
Step 7: 2-Methoxy-6-all-trans-polyprenyl-1,4-benzoquinol <=> 5-Methoxy-2-methyl-3-(all-trans-polyprenyl)benzene-1,4-diol. S-Adenosyl-L-methionine + 2-Methoxy-6-all-trans-polyprenyl-1,4-benzoquinol <=> S-Adenosyl-L-homocysteine + 5-Methoxy-2-methyl-3-(all-trans-polyprenyl)benzene-1,4-diol (R09737, EC 2.1.1.201). Catalysed by demethylmenaquinone methyltransferase / 2-methoxy-6-polyprenyl-1,4-benzoquinol methylase: Dsui_0861.
Step 8: 5-Methoxy-2-methyl-3-(all-trans-polyprenyl)benzene-1,4-diol <=> 3-Demethylubiquinol. 5-Methoxy-2-methyl-3-(all-trans-polyprenyl)benzene-1,4-diol + Reduced acceptor + Oxygen <=> 3-Demethylubiquinol + Acceptor + H2O (R12067, EC 1.14.99.60). Catalysed by 3-demethoxyubiquinol 3-hydroxylase: Dsui_1328.
Step 9: 3-Demethylubiquinol <=> Ubiquinol. S-Adenosyl-L-methionine + 3-Demethylubiquinol <=> S-Adenosyl-L-homocysteine + Ubiquinol (R12657, EC 2.1.1.64). Catalysed by 2-polyprenyl-6-hydroxyphenyl methylase / 3-demethylubiquinone-9 3-methyltransferase: Dsui_1934.

[Reaction sequence 5]
Step 1: Chorismate <=> 4-Hydroxybenzoate. Reaction R01302 (Dsui_3290), as in step 1 of reaction sequence 4.
Step 2: 4-Hydroxybenzoate + all-trans-Polyprenyl diphosphate <=> 4-Hydroxy-3-polyprenylbenzoate. Reaction R05000 (Dsui_0303), as in step 2 of reaction sequence 4.
Step 3: 4-Hydroxy-3-polyprenylbenzoate <=> 2-Polyprenylphenol. Reaction R04985 (Dsui_0302, Dsui_0993), as in step 3 of reaction sequence 4.
Step 4: 2-Polyprenylphenol <=> 2-Polyprenyl-6-hydroxyphenol. 2-Polyprenylphenol + Prephenate + Acceptor <=> 2-Polyprenyl-6-hydroxyphenol + Phenylpyruvate + CO2 + Reduced acceptor (R13439, EC 1.97.1.15). Catalysed by 2-(all-trans-polyprenyl)phenol 6-hydroxylase (prephenate) UbiU: Dsui_0962; 2-(all-trans-polyprenyl)phenol 6-hydroxylase (prephenate) UbiV: Dsui_0963.
Step 5: 2-Polyprenyl-6-hydroxyphenol <=> 2-Polyprenyl-6-methoxyphenol. Reaction R08769 (Dsui_1934), as in step 5 of reaction sequence 4.
Step 6: 2-Polyprenyl-6-methoxyphenol <=> 2-Methoxy-6-all-trans-polyprenyl-1,4-benzoquinol. 2-Polyprenyl-6-methoxyphenol + Prephenate + Acceptor <=> 2-Methoxy-6-all-trans-polyprenyl-1,4-benzoquinol + Phenylpyruvate + CO2 + Reduced acceptor (R13440, EC 1.97.1.15). Catalysed by 2-(all-trans-polyprenyl)phenol 6-hydroxylase (prephenate) UbiU: Dsui_0962; 2-(all-trans-polyprenyl)phenol 6-hydroxylase (prephenate) UbiV: Dsui_0963.
Step 7: 2-Methoxy-6-all-trans-polyprenyl-1,4-benzoquinol <=> 5-Methoxy-2-methyl-3-(all-trans-polyprenyl)benzene-1,4-diol. Reaction R09737 (Dsui_0861), as in step 7 of reaction sequence 4.
Step 8: 5-Methoxy-2-methyl-3-(all-trans-polyprenyl)benzene-1,4-diol <=> 3-Demethylubiquinol. 5-Methoxy-2-methyl-3-(all-trans-polyprenyl)benzene-1,4-diol + Prephenate + Acceptor <=> 3-Demethylubiquinol + Phenylpyruvate + CO2 + Reduced acceptor (R13441, EC 1.97.1.15). Catalysed by 2-(all-trans-polyprenyl)phenol 6-hydroxylase (prephenate) UbiU: Dsui_0962; 2-(all-trans-polyprenyl)phenol 6-hydroxylase (prephenate) UbiV: Dsui_0963.
Step 9: 3-Demethylubiquinol <=> Ubiquinol. Reaction R12657 (Dsui_1934), as in step 9 of reaction sequence 4.

[Reaction sequence 6]
Step 1: Phosphoenolpyruvate + D-Erythrose 4-phosphate <=> 2-Dehydro-3-deoxy-D-arabino-heptonate 7-phosphate. Phosphoenolpyruvate + D-Erythrose 4-phosphate + H2O <=> 2-Dehydro-3-deoxy-D-arabino-heptonate 7-phosphate + Orthophosphate (R01826, EC 2.5.1.54). Catalysed by 3-deoxy-7-phosphoheptulonate synthase: Dsui_2381, Dsui_3444.
Step 2: 2-Dehydro-3-deoxy-D-arabino-heptonate 7-phosphate <=> 3-Dehydroquinate. 2-Dehydro-3-deoxy-D-arabino-heptonate 7-phosphate <=> 3-Dehydroquinate + Orthophosphate (R03083, EC 4.2.3.4). Catalysed by 3-dehydroquinate synthase: Dsui_1095.
Step 3: 3-Dehydroquinate <=> 3-Dehydroshikimate. 3-Dehydroquinate <=> 3-Dehydroshikimate + H2O (R03084, EC 4.2.1.10). Catalysed by 3-dehydroquinate dehydratase II: Dsui_0387.
Step 4: 3-Dehydroshikimate <=> Shikimate. Shikimate + NADP+ <=> 3-Dehydroshikimate + NADPH + H+ (R02413, EC 1.1.1.25). Catalysed by shikimate dehydrogenase: Dsui_0443.
Step 5: Shikimate <=> Shikimate 3-phosphate. ATP + Shikimate <=> ADP + Shikimate 3-phosphate (R02412, EC 2.7.1.71). Catalysed by shikimate kinase: Dsui_1094.
Step 6: Shikimate 3-phosphate <=> 5-O-(1-Carboxyvinyl)-3-phosphoshikimate. Phosphoenolpyruvate + Shikimate 3-phosphate <=> Orthophosphate + 5-O-(1-Carboxyvinyl)-3-phosphoshikimate (R03460, EC 2.5.1.19). Catalysed by 3-phosphoshikimate 1-carboxyvinyltransferase: Dsui_1942.
Step 7: 5-O-(1-Carboxyvinyl)-3-phosphoshikimate <=> Chorismate. 5-O-(1-Carboxyvinyl)-3-phosphoshikimate <=> Chorismate + Orthophosphate (R01714, EC 4.2.3.5). Catalysed by chorismate synthase: Dsui_3204.

[Reaction sequence 7]
Step 1: Chorismate <=> Anthranilate. Chorismate + Ammonia <=> Anthranilate + Pyruvate + H2O (R00985, EC 4.1.3.27). Catalysed by anthranilate synthase component I: Dsui_0219; anthranilate synthase component II: Dsui_0170. Alternatively: Chorismate + L-Glutamine <=> Anthranilate + Pyruvate + L-Glutamate (R00986, EC 4.1.3.27). Catalysed by anthranilate synthase component I: Dsui_0219; anthranilate synthase component II: Dsui_0170.
Step 2: Anthranilate <=> N-(5-Phospho-D-ribosyl)anthranilate. N-(5-Phospho-D-ribosyl)anthranilate + Diphosphate <=> Anthranilate + 5-Phospho-alpha-D-ribose 1-diphosphate (R01073, EC 2.4.2.18). Catalysed by anthranilate phosphoribosyltransferase: Dsui_0169.
Step 3: N-(5-Phospho-D-ribosyl)anthranilate <=> 1-(2-Carboxyphenylamino)-1-deoxy-D-ribulose 5-phosphate (R03509, EC 5.3.1.24). Catalysed by phosphoribosylanthranilate isomerase: Dsui_3193.
Step 4: 1-(2-Carboxyphenylamino)-1-deoxy-D-ribulose 5-phosphate <=> Indoleglycerol phosphate. 1-(2-Carboxyphenylamino)-1-deoxy-D-ribulose 5-phosphate <=> Indoleglycerol phosphate + CO2 + H2O (R03508, EC 4.1.1.48). Catalysed by indole-3-glycerol phosphate synthase: Dsui_0168.
Step 5: Indoleglycerol phosphate <=> L-Tryptophan. L-Serine + Indoleglycerol phosphate <=> L-Tryptophan + D-Glyceraldehyde 3-phosphate + H2O (R02722, EC 4.2.1.20). Catalysed by tryptophan synthase alpha chain: Dsui_3191; tryptophan synthase beta chain: Dsui_3192; tryptophan synthase beta chain: Dsui_1054.

[Reaction sequence 8]
Step 1: Acetyl-CoA + Oxaloacetate <=> Citrate. Citrate + CoA <=> Acetyl-CoA + H2O + Oxaloacetate (R00351, EC 2.3.3.1). Catalysed by citrate synthase: Dsui_2216.
Step 2: Citrate <=> cis-Aconitate. Citrate <=> cis-Aconitate + H2O (R01325, EC 4.2.1.3). Catalysed by aconitate hydratase: Dsui_2347; aconitate hydratase 2 / 2-methylisocitrate dehydratase: Dsui_2205.
Step 3: cis-Aconitate <=> Isocitrate. Isocitrate <=> cis-Aconitate + H2O (R01900, EC 4.2.1.3). Catalysed by aconitate hydratase: Dsui_2347; aconitate hydratase 2 / 2-methylisocitrate dehydratase: Dsui_2205.
Step 4: Isocitrate <=> Glyoxylate. Isocitrate <=> Succinate + Glyoxylate (R00479, EC 4.1.3.1). Catalysed by isocitrate/methylisocitrate lyase: Dsui_0011.
Step 5: Acetyl-CoA + Glyoxylate <=> (S)-Malate. (S)-Malate + CoA <=> Acetyl-CoA + H2O + Glyoxylate (R00472, EC 2.3.3.9). Catalysed by malate synthase: Dsui_0019.
Step 6: (S)-Malate <=> Oxaloacetate. (S)-Malate + NAD+ <=> Oxaloacetate + NADH + H+ (R00342, EC 1.1.1.37). Catalysed by malate dehydrogenase: Dsui_2209.

[Reaction sequence 9]
Step 1: L-Aspartate <=> 4-Phospho-L-aspartate. ATP + L-Aspartate <=> ADP + 4-Phospho-L-aspartate (R00480, EC 2.7.2.4). Catalysed by aspartate kinase: Dsui_2134.
Step 2: 4-Phospho-L-aspartate <=> L-Aspartate 4-semialdehyde. L-Aspartate 4-semialdehyde + Orthophosphate + NADP+ <=> 4-Phospho-L-aspartate + NADPH + H+ (R02291, EC 1.2.1.11). Catalysed by aspartate-semialdehyde dehydrogenase: Dsui_3197.
Step 3: L-Aspartate 4-semialdehyde <=> L-Homoserine. L-Homoserine + NAD+ <=> L-Aspartate 4-semialdehyde + NADH + H+ (R01773, EC 1.1.1.3). Catalysed by homoserine dehydrogenase: Dsui_2907. Alternatively: L-Homoserine + NADP+ <=> L-Aspartate 4-semialdehyde + NADPH + H+ (R01775, EC 1.1.1.3). Catalysed by homoserine dehydrogenase: Dsui_2907.
Step 4: L-Homoserine <=> O-Phospho-L-homoserine. ATP + L-Homoserine <=> ADP + O-Phospho-L-homoserine (R01771, EC 2.7.1.39). Catalysed by phosphoserine / homoserine phosphotransferase: Dsui_0761; homoserine kinase type II: Dsui_0456.
Step 5: O-Phospho-L-homoserine <=> L-Threonine. O-Phospho-L-homoserine + H2O <=> L-Threonine + Orthophosphate (R01466, EC 4.2.3.1). Catalysed by threonine synthase: Dsui_2904.

[Reaction sequence 10]
Step 1: 3-Methyl-2-oxobutanoic acid + Acetyl-CoA <=> alpha-Isopropylmalate. alpha-Isopropylmalate + CoA <=> Acetyl-CoA + 3-Methyl-2-oxobutanoic acid + H2O (R01213, EC 2.3.3.13). Catalysed by 2-isopropylmalate synthase: Dsui_3227, Dsui_3519.
Step 2: alpha-Isopropylmalate <=> (2R,3S)-3-Isopropylmalate. alpha-Isopropylmalate <=> 2-Isopropylmaleate + H2O (R03968, EC 4.2.1.33). Catalysed by 3-isopropylmalate/(R)-2-methylmalate dehydratase large subunit: Dsui_3201; 3-isopropylmalate/(R)-2-methylmalate dehydratase small subunit: Dsui_3199. Then: (2R,3S)-3-Isopropylmalate <=> 2-Isopropylmaleate + H2O (R04001, EC 4.2.1.33). Catalysed by 3-isopropylmalate/(R)-2-methylmalate dehydratase large subunit: Dsui_3201; 3-isopropylmalate/(R)-2-methylmalate dehydratase small subunit: Dsui_3199.
Step 3: (2R,3S)-3-Isopropylmalate => 4-Methyl-2-oxopentanoate. (2R,3S)-3-Isopropylmalate + NAD+ <=> (2S)-2-Isopropyl-3-oxosuccinate + NADH + H+ (R04426, EC 1.1.1.85). Catalysed by 3-isopropylmalate dehydrogenase: Dsui_3198. Then: 4-Methyl-2-oxopentanoate + CO2 <=> (2S)-2-Isopropyl-3-oxosuccinate (R01652). Non-enzymatic.

[Reaction sequence 11]
Step 1: D-Glucose 1-phosphate <=> dTDP-glucose. dTTP + D-Glucose 1-phosphate <=> Diphosphate + dTDP-glucose (R02328, EC 2.7.7.24). Catalysed by glucose-1-phosphate thymidylyltransferase: Dsui_1950.
Step 2: dTDP-glucose <=> dTDP-4-oxo-6-deoxy-D-glucose. dTDP-glucose <=> dTDP-4-oxo-6-deoxy-D-glucose + H2O (R06513, EC 4.2.1.46). Catalysed by dTDP-glucose 4,6-dehydratase: Dsui_1948.
Step 3: dTDP-4-oxo-6-deoxy-D-glucose <=> dTDP-4-dehydro-beta-L-rhamnose (R06514, EC 5.1.3.13). Catalysed by dTDP-4-dehydrorhamnose 3,5-epimerase: Dsui_0071, Dsui_1951.
Step 4: dTDP-4-dehydro-beta-L-rhamnose <=> dTDP-L-rhamnose. dTDP-L-rhamnose + NADP+ <=> dTDP-4-dehydro-beta-L-rhamnose + NADPH + H+ (R02777, EC 1.1.1.133). Catalysed by dTDP-4-dehydrorhamnose reductase: Dsui_1949.

[Reaction sequence 12]
Step 1: Chorismate <=> Prephenate (R01715, EC 5.4.99.5). Catalysed by chorismate mutase / prephenate dehydratase: Dsui_1940.
Step 2: Prephenate <=> Phenylpyruvate. Prephenate <=> Phenylpyruvate + H2O + CO2 (R01373, EC 4.2.1.51). Catalysed by chorismate mutase / prephenate dehydratase: Dsui_1940.
Step 3: Phenylpyruvate <=> L-Phenylalanine. L-Phenylalanine + 2-Oxoglutarate <=> Phenylpyruvate + L-Glutamate (R00694, EC 2.6.1.57, 2.6.1.9). Catalysed by histidinol-phosphate aminotransferase: Dsui_1414; aromatic-amino-acid transaminase: Dsui_1904, Dsui_2433.

[Reaction sequence 13]
Step 1: L-Serine <=> O-Acetyl-L-serine. L-Serine + Acetyl-CoA <=> O-Acetyl-L-serine + CoA (R00586, EC 2.3.1.30). Catalysed by serine O-acetyltransferase: Dsui_2113, Dsui_2368.
Step 2: O-Acetyl-L-serine + Hydrogen sulfide <=> L-Cysteine. O-Acetyl-L-serine + Hydrogen sulfide <=> L-Cysteine + Acetate (R00897, EC 2.5.1.47). Catalysed by cysteine synthase: Dsui_2521, Dsui_3208.

[Reaction sequence 14 (genes listed for only part of it)]
Step 1: GTP <=> 2,5-Diamino-6-(5-phospho-D-ribosylamino)pyrimidin-4(3H)-one. GTP + 4 H2O <=> Formate + 2,5-Diamino-6-(5-phospho-D-ribosylamino)pyrimidin-4(3H)-one + 2 Orthophosphate (R00425, EC 3.5.4.25). Catalysed by GTP cyclohydrolase II: Dsui_0717; 3,4-dihydroxy 2-butanone 4-phosphate synthase / GTP cyclohydrolase II: Dsui_0715.
Step 2: 2,5-Diamino-6-(5-phospho-D-ribosylamino)pyrimidin-4(3H)-one <=> 5-Amino-6-(5'-phosphoribosylamino)uracil. 2,5-Diamino-6-(5-phospho-D-ribosylamino)pyrimidin-4(3H)-one + H2O <=> 5-Amino-6-(5'-phosphoribosylamino)uracil + Ammonia (R03459, EC 3.5.4.26). Catalysed by diaminohydroxyphosphoribosylaminopyrimidine deaminase / 5-amino-6-(5-phosphoribosylamino)uracil reductase: Dsui_1267.
Step 3: 5-Amino-6-(5'-phosphoribosylamino)uracil <=> 5-Amino-6-(5'-phospho-D-ribitylamino)uracil. 5-Amino-6-(5'-phospho-D-ribitylamino)uracil + NADP+ <=> 5-Amino-6-(5'-phosphoribosylamino)uracil + NADPH + H+ (R03458, EC 1.1.1.193). Catalysed by diaminohydroxyphosphoribosylaminopyrimidine deaminase / 5-amino-6-(5-phosphoribosylamino)uracil reductase: Dsui_1267.
Step 4: 5-Amino-6-(5'-phospho-D-ribitylamino)uracil <=> 5-Amino-6-(1-D-ribitylamino)uracil. Reaction R07280. No gene is listed for this step.
Step 5: New starting compound: D-Ribulose 5-phosphate <=> L-3,4-Dihydroxybutan-2-one 4-phosphate. D-Ribulose 5-phosphate <=> L-3,4-Dihydroxybutan-2-one 4-phosphate + Formate (R07281, EC 4.1.99.12). Catalysed by 3,4-dihydroxy 2-butanone 4-phosphate synthase / GTP cyclohydrolase II: Dsui_0715.
Step 6: 5-Amino-6-(1-D-ribitylamino)uracil + L-3,4-Dihydroxybutan-2-one 4-phosphate <=> 6,7-Dimethyl-8-(D-ribityl)lumazine. 5-Amino-6-(1-D-ribitylamino)uracil + L-3,4-Dihydroxybutan-2-one 4-phosphate <=> 6,7-Dimethyl-8-(D-ribityl)lumazine + 2 H2O + Orthophosphate (R04457, EC 2.5.1.78). Catalysed by 6,7-dimethyl-8-ribityllumazine synthase: Dsui_0714.
Step 7: 6,7-Dimethyl-8-(D-ribityl)lumazine <=> Riboflavin. 2 6,7-Dimethyl-8-(D-ribityl)lumazine <=> Riboflavin + 5-Amino-6-(1-D-ribitylamino)uracil (R00066, EC 2.5.1.9). Catalysed by riboflavin synthase: Dsui_0716.
Step 8: Riboflavin <=> FMN. ATP + Riboflavin <=> ADP + FMN (R00549, EC 2.7.1.26). Catalysed by riboflavin kinase / FMN adenylyltransferase: Dsui_3499.
Step 9: FMN <=> FAD. ATP + FMN <=> Diphosphate + FAD (R00161, EC 2.7.7.2). Catalysed by riboflavin kinase / FMN adenylyltransferase: Dsui_3499.

[Reaction sequence 15 (genes listed for only part of it)]
Step 1: D-Glyceraldehyde 3-phosphate + Pyruvate <=> 1-Deoxy-D-xylulose 5-phosphate. Pyruvate + D-Glyceraldehyde 3-phosphate <=> 1-Deoxy-D-xylulose 5-phosphate + CO2 (R05636, EC 2.2.1.7). Catalysed by 1-deoxy-D-xylulose-5-phosphate synthase: Dsui_3510.
Step 2: 1-Deoxy-D-xylulose 5-phosphate <=> 2-C-Methyl-D-erythritol 4-phosphate. 2-C-Methyl-D-erythritol 4-phosphate + NADP+ <=> 1-Deoxy-D-xylulose 5-phosphate + NADPH + H+ (R05688, EC 1.1.1.267). Catalysed by 1-deoxy-D-xylulose-5-phosphate reductoisomerase: Dsui_2688.
Step 3: 2-C-Methyl-D-erythritol 4-phosphate <=> 4-(Cytidine 5'-diphospho)-2-C-methyl-D-erythritol. 2-C-Methyl-D-erythritol 4-phosphate + CTP <=> 4-(Cytidine 5'-diphospho)-2-C-methyl-D-erythritol + Diphosphate (R05633, EC 2.7.7.60). Catalysed by 2-C-methyl-D-erythritol 4-phosphate cytidylyltransferase: Dsui_2390.
Step 4: 4-(Cytidine 5'-diphospho)-2-C-methyl-D-erythritol <=> 2-Phospho-4-(cytidine 5'-diphospho)-2-C-methyl-D-erythritol. 4-(Cytidine 5'-diphospho)-2-C-methyl-D-erythritol + ATP <=> 2-Phospho-4-(cytidine 5'-diphospho)-2-C-methyl-D-erythritol + ADP (R05634, EC 2.7.1.148). Catalysed by 4-diphosphocytidyl-2-C-methyl-D-erythritol kinase: Dsui_1034.
Step 5: 2-Phospho-4-(cytidine 5'-diphospho)-2-C-methyl-D-erythritol <=> 2-C-Methyl-D-erythritol 2,4-cyclodiphosphate. 2-Phospho-4-(cytidine 5'-diphospho)-2-C-methyl-D-erythritol <=> 2-C-Methyl-D-erythritol 2,4-cyclodiphosphate + CMP (R05637, EC 4.6.1.12). Catalysed by 2-C-methyl-D-erythritol 2,4-cyclodiphosphate synthase: Dsui_2391.
Step 6: 2-C-Methyl-D-erythritol 2,4-cyclodiphosphate <=> 1-Hydroxy-2-methyl-2-butenyl 4-diphosphate. 2-C-Methyl-D-erythritol 2,4-cyclodiphosphate + 2 Reduced ferredoxin <=> 1-Hydroxy-2-methyl-2-butenyl 4-diphosphate + H2O + 2 Oxidized ferredoxin (R08689, EC 1.17.7.1). Catalysed by (E)-4-hydroxy-3-methylbut-2-enyl-diphosphate synthase: Dsui_3142. Alternatively: 1-Hydroxy-2-methyl-2-butenyl 4-diphosphate + H2O + Oxidized flavodoxin <=> 2-C-Methyl-D-erythritol 2,4-cyclodiphosphate + Reduced flavodoxin (R10859, EC 1.17.7.3). Catalysed by (E)-4-hydroxy-3-methylbut-2-enyl-diphosphate synthase: Dsui_3142.
Step 7: 1-Hydroxy-2-methyl-2-butenyl 4-diphosphate <=> Isopentenyl diphosphate. 1-Hydroxy-2-methyl-2-butenyl 4-diphosphate + 2 Reduced ferredoxin + 2 H+ <=> Isopentenyl diphosphate + 2 Oxidized ferredoxin + H2O (R05884, EC 1.17.7.4). Catalysed by 4-hydroxy-3-methylbut-2-en-1-yl diphosphate reductase: Dsui_3494.
Step 8: Isopentenyl diphosphate <=> Dimethylallyl diphosphate. Reaction R01123. No gene is listed for this step.

[Reaction sequence 16 (genes listed for only part of it)]
Step 1: L-Aspartate <=> 4-Phospho-L-aspartate. Reaction R00480 (Dsui_2134), as in step 1 of reaction sequence 9.
Step 2: 4-Phospho-L-aspartate <=> L-Aspartate 4-semialdehyde. Reaction R02291 (Dsui_3197), as in step 2 of reaction sequence 9.
Step 3: L-Aspartate 4-semialdehyde <=> (2S,4S)-4-Hydroxy-2,3,4,5-tetrahydrodipicolinate. L-Aspartate 4-semialdehyde + Pyruvate <=> (2S,4S)-4-Hydroxy-2,3,4,5-tetrahydrodipicolinate + H2O (R10147, EC 4.3.3.7). Catalysed by 4-hydroxy-tetrahydrodipicolinate synthase: Dsui_1977.
Step 4: (2S,4S)-4-Hydroxy-2,3,4,5-tetrahydrodipicolinate <=> 2,3,4,5-Tetrahydrodipicolinate. 2,3,4,5-Tetrahydrodipicolinate + NAD+ + H2O <=> (2S,4S)-4-Hydroxy-2,3,4,5-tetrahydrodipicolinate + NADH + H+ (R04198, EC 1.17.1.8). Catalysed by 4-hydroxy-tetrahydrodipicolinate reductase: Dsui_3066, Dsui_3274. Alternatively: 2,3,4,5-Tetrahydrodipicolinate + NADP+ + H2O <=> (2S,4S)-4-Hydroxy-2,3,4,5-tetrahydrodipicolinate + NADPH + H+ (R04199, EC 1.17.1.8). Catalysed by 4-hydroxy-tetrahydrodipicolinate reductase: Dsui_3066, Dsui_3274.
Step 5: 2,3,4,5-Tetrahydrodipicolinate <=> LL-2,6-Diaminoheptanedioate. Reaction R07613. No gene is listed for this step.
Step 6: LL-2,6-Diaminoheptanedioate <=> meso-2,6-Diaminoheptanedioate (R02735, EC 5.1.1.7). Catalysed by diaminopimelate epimerase: Dsui_0649.
Step 7: meso-2,6-Diaminoheptanedioate <=> L-Lysine. meso-2,6-Diaminoheptanedioate <=> L-Lysine + CO2 (R00451, EC 4.1.1.20). Catalysed by diaminopimelate decarboxylase: Dsui_1182.

[Reaction sequence 17 (genes listed for only part of it)]
Step 1: Chorismate <=> Isochorismate (R01717, EC 5.4.4.2). Catalysed by menaquinone-specific isochorismate synthase: Dsui_2921.
Step 2: Isochorismate <=> 2-Succinyl-5-enolpyruvyl-6-hydroxy-3-cyclohexene-1-carboxylate. Isochorismate + 2-Oxoglutarate <=> 2-Succinyl-5-enolpyruvyl-6-hydroxy-3-cyclohexene-1-carboxylate + CO2 (R08165, EC 2.2.1.9). Catalysed by 2-succinyl-5-enolpyruvyl-6-hydroxy-3-cyclohexene-1-carboxylate synthase: Dsui_2922.
Step 3: 2-Succinyl-5-enolpyruvyl-6-hydroxy-3-cyclohexene-1-carboxylate <=> (1R,6R)-6-Hydroxy-2-succinylcyclohexa-2,4-diene-1-carboxylate. Reaction R08166. No gene is listed for this step.
Step 4: (1R,6R)-6-Hydroxy-2-succinylcyclohexa-2,4-diene-1-carboxylate <=> 2-Succinylbenzoate. 2-Succinylbenzoate + H2O <=> (1R,6R)-6-Hydroxy-2-succinylcyclohexa-2,4-diene-1-carboxylate (R04031, EC 4.2.1.113). Catalysed by o-succinylbenzoate synthase: Dsui_2915.
Step 5: 2-Succinylbenzoate <=> 2-Succinylbenzoyl-CoA. ATP + 2-Succinylbenzoate + CoA <=> AMP + Diphosphate + 2-Succinylbenzoyl-CoA (R04030, EC 6.2.1.26). Catalysed by o-succinylbenzoate---CoA ligase: Dsui_2920.
Step 6: 2-Succinylbenzoyl-CoA <=> 1,4-Dihydroxy-2-naphthoyl-CoA. 2-Succinylbenzoyl-CoA <=> 1,4-Dihydroxy-2-naphthoyl-CoA + H2O (R07263, EC 4.1.3.36). Catalysed by naphthoate synthase: Dsui_2913.
Step 7: 1,4-Dihydroxy-2-naphthoyl-CoA <=> 1,4-Dihydroxy-2-naphthoate. Reaction R07262. No gene is listed for this step.
Step 8: 1,4-Dihydroxy-2-naphthoate + all-trans-Polyprenyl diphosphate <=> Demethylmenaquinol. all-trans-Polyprenyl diphosphate + 1,4-Dihydroxy-2-naphthoate <=> Demethylmenaquinol + Diphosphate + CO2 (R10757, EC 2.5.1.74). Catalysed by 1,4-dihydroxy-2-naphthoate polyprenyltransferase: Dsui_3320.
Step 9: Demethylmenaquinol <=> Menaquinol. Demethylmenaquinol + S-Adenosyl-L-methionine <=> Menaquinol + S-Adenosyl-L-homocysteine (R09736, EC 2.1.1.163). Catalysed by demethylmenaquinone methyltransferase / 2-methoxy-6-polyprenyl-1,4-benzoquinol methylase: Dsui_0861.

[Reaction sequence 18 (genes listed for only part of it)]
Step 1: Ammonia <=> L-Glutamine. ATP + L-Glutamate + Ammonia <=> ADP + Orthophosphate + L-Glutamine (R00253, EC 6.3.1.2). Catalysed by glutamine synthetase: Dsui_1048.
Step 2: L-Glutamine <=> Carbamoyl phosphate. 2 ATP + L-Glutamine + HCO3- + H2O <=> 2 ADP + Orthophosphate + L-Glutamate + Carbamoyl phosphate (R00575, EC 6.3.5.5). Catalysed by carbamoyl-phosphate synthase large subunit: Dsui_3064; carbamoyl-phosphate synthase small subunit: Dsui_3065.
Step 3: Carbamoyl phosphate <=> L-Citrulline. Carbamoyl phosphate + L-Ornithine <=> Orthophosphate + L-Citrulline (R01398, EC 2.1.3.3). Catalysed by ornithine carbamoyltransferase: Dsui_3249.
Step 4: L-Citrulline <=> N-(L-Arginino)succinate. ATP + L-Citrulline + L-Aspartate <=> AMP + Diphosphate + N-(L-Arginino)succinate (R01954, EC 6.3.4.5). Catalysed by argininosuccinate synthase: Dsui_3248.
Step 5: N-(L-Arginino)succinate <=> L-Arginine. N-(L-Arginino)succinate <=> Fumarate + L-Arginine (R01086, EC 4.3.2.1). Catalysed by argininosuccinate lyase: Dsui_0111.
Step 6: L-Arginine <=> CO2 + Ammonia. Reaction R13308. No gene is listed for this step.

[Reaction sequence 19 (genes listed for only part of it)]
Step 1: L-Valine <=> 3-Methyl-2-oxobutanoic acid. Reaction R01214 (Dsui_2030, Dsui_3339), as in step 5 of reaction sequence 1.
Step 2: 3-Methyl-2-oxobutanoic acid <=> 2-Dehydropantoate. 5,10-Methylenetetrahydrofolate + 3-Methyl-2-oxobutanoic acid + H2O <=> Tetrahydrofolate + 2-Dehydropantoate (R01226, EC 2.1.2.11). Catalysed by 3-methyl-2-oxobutanoate hydroxymethyltransferase: Dsui_1471.
Step 3: 2-Dehydropantoate <=> (R)-Pantoate. Reaction R02472. No gene is listed for this step.
Step 4: New starting compound: L-Aspartate <=> beta-Alanine. L-Aspartate <=> beta-Alanine + CO2 (R00489, EC 4.1.1.11). Catalysed by aspartate 1-decarboxylase: Dsui_1469.
Step 5: (R)-Pantoate + beta-Alanine <=> Pantothenate. ATP + (R)-Pantoate + beta-Alanine <=> AMP + Diphosphate + Pantothenate (R02473, EC 6.3.2.1). Catalysed by pantoate--beta-alanine ligase: Dsui_1470.

[Reaction sequence 20 (genes listed for only part of it)]
Step 1: Dimethylallyl diphosphate + Isopentenyl diphosphate <=> Geranyl diphosphate. Dimethylallyl diphosphate + Isopentenyl diphosphate <=> Diphosphate + Geranyl diphosphate (R01658, EC 2.5.1.1). Catalysed by farnesyl diphosphate synthase: Dsui_3509.
Step 2: Geranyl diphosphate + Isopentenyl diphosphate <=> trans,trans-Farnesyl diphosphate. Geranyl diphosphate + Isopentenyl diphosphate <=> Diphosphate + trans,trans-Farnesyl diphosphate (R02003, EC 2.5.1.10). Catalysed by farnesyl diphosphate synthase: Dsui_3509.
Step 3: trans,trans-Farnesyl diphosphate + Isopentenyl diphosphate <=> Geranylgeranyl diphosphate. Reaction R02061. No gene is listed for this step.

[Further reactions]
* 3-Oxo-OPC8-CoA <=> OPC6-CoA. OPC6-CoA + Acetyl-CoA <=> CoA + 3-Oxo-OPC8-CoA (R07891, EC 2.3.1.16). Catalysed by acetyl-CoA acyltransferase: Dsui_0317.
* 3-Oxo-OPC6-CoA <=> OPC4-CoA. OPC4-CoA + Acetyl-CoA <=> CoA + 3-Oxo-OPC6-CoA (R07895, EC 2.3.1.16). Catalysed by acetyl-CoA acyltransferase: Dsui_0317.
* 3-Oxo-OPC4-CoA <=> (+)-7-Isojasmonic acid CoA. (+)-7-Isojasmonic acid CoA + Acetyl-CoA <=> CoA + 3-Oxo-OPC4-CoA (R07899, EC 2.3.1.16). Catalysed by acetyl-CoA acyltransferase: Dsui_0317.
* Geranylgeranyl diphosphate <=> Prephytoene diphosphate. 2 Geranylgeranyl diphosphate <=> Diphosphate + Prephytoene diphosphate (R02065, EC 2.5.1.32). Catalysed by 15-cis-phytoene synthase: Dsui_2192.
* Prephytoene diphosphate <=> 15-cis-Phytoene. Prephytoene diphosphate <=> Diphosphate + 15-cis-Phytoene (R04218, EC 2.5.1.32). Catalysed by 15-cis-phytoene synthase: Dsui_2192.
* Acetyl-CoA <=> Acetoacetyl-CoA. 2 Acetyl-CoA <=> CoA + Acetoacetyl-CoA (R00238, EC 2.3.1.16, 2.3.1.9). Catalysed by acetyl-CoA C-acetyltransferase: Dsui_0325, Dsui_0976, Dsui_3239; acetyl-CoA acyltransferase: Dsui_0317.
* trans-Anhydromevalonate 5-phosphate <=> Isopentenyl phosphate. trans-Anhydromevalonate 5-phosphate <=> Isopentenyl phosphate + CO2 (R12895, EC 4.1.1.126). Catalysed by flavin prenyltransferase: Dsui_0993.
* 2-Phosphoglycolate <=> Glycolate. 2-Phosphoglycolate + H2O <=> Glycolate + Orthophosphate (R01334, EC 3.1.3.18). Catalysed by phosphoglycolate phosphatase: Dsui_0220, Dsui_2438.
* Glycolate + Oxygen <=> Glyoxylate + Hydrogen peroxide (R00475, EC 1.1.3.15). Catalysed by glycolate dehydrogenase FAD-linked subunit: Dsui_3415; glycolate dehydrogenase FAD-binding subunit: Dsui_3414; glycolate dehydrogenase iron-sulfur subunit: Dsui_3413.
* Glycine <=> L-Serine. 5,10-Methylenetetrahydrofolate + Glycine + H2O <=> Tetrahydrofolate + L-Serine (R00945, EC 2.1.2.1). Catalysed by glycine hydroxymethyltransferase: Dsui_1265, Dsui_2254.
* Hydroxypyruvate <=> D-Glycerate. D-Glycerate + NAD+ <=> Hydroxypyruvate + NADH + H+ (R01388, EC 1.1.1.29). Catalysed by glycerate dehydrogenase: Dsui_0124.
* Glycine <=> Ammonia. Glycine + Tetrahydrofolate + NAD+ <=> 5,10-Methylenetetrahydrofolate + Ammonia + CO2 + NADH + H+ (R01221, EC 1.4.1.27). Catalysed by glycine cleavage system P protein (glycine dehydrogenase): Dsui_2737; dihydrolipoyl dehydrogenase: Dsui_1576, Dsui_2219; glycine cleavage system T protein (aminomethyltransferase): Dsui_2735; glycine cleavage system H protein: Dsui_2736.

The pathway described above: Biosynthesis of secondary metabolites - Azospira oryzae
KEGG pathway dsu01110
Class: Pathway map
